One subsystem of Rectum.out.p_ctg.gfa.seq.fa.len.circular.fa.179 (ParkinsonLab/ChickenGIT_modeling), a genome-scale metabolic model of an organism or community that the file does not name: 3 reactions and 2 genes.

1. 1-Deoxy-D-xylulose-5-phosphate pyruvate-lyase (carboxylating), EC 2.2.1.7, 4.1.3.37
   H+ + Pyruvate + Glyceraldehyde3-phosphate -> CO2 + 1-deoxy-D-xylulose5-phosphate  (cytosol)
   Genes: Rectum_out_p_ctg_gfa_seq_fa_len_circular_1258702_1260534

2. RXN-9787, EC 2.8.1.7
   L-Cysteine + a [ThiI sulfur-carrier protein]-L-cysteine -> L-Alanine + a ThiI persulfide  (cytosol)
   Genes: Rectum_out_p_ctg_gfa_seq_fa_len_circular_1085090_1086136

3. RXN-9788, EC 2.8.1.7
   2 Reducedferredoxin + a ThiI persulfide + Adenylated-ThiS-Proteins -> AMP + 2 Oxidizedferredoxin + a [ThiI sulfur-carrier protein]-L-cysteine + C-terminal Gly-NH-CH(2)-C(O)SH residue  (cytosol)
   Genes: Rectum_out_p_ctg_gfa_seq_fa_len_circular_1085090_1086136

Genes: Rectum_out_p_ctg_gfa_seq_fa_len_circular_1258702_1260534, Rectum_out_p_ctg_gfa_seq_fa_len_circular_1085090_1086136

Subsystem: THIAZOLE-SYN-GS1